1,3-propanediol biosynthesis (engineered) in Lachnobacterium bovis C6A12
Subsystem of Lachnobacterium_bovis_C6A12_[LacbovC6A12_FD]-draft (thh32/MiMiC2), a genome-scale metabolic model of Lachnobacterium bovis C6A12. It holds 16 reactions and 2 genes.

reaction | equation | compartment | EC | gene rule | PMID
rxn00545_c0: ATP:D-fructose-6-phosphate 1-phosphotransferase | ATP + D-fructose-6-phosphate -> H+ + ADP + D-fructose-1,6-bisphosphate | cytosol | 2.7.1.11 | scaffold00009_105680_106687 or scaffold00012_74300_73422 | -
rxn00554_c0: CTP:D-fructose-6-phosphate 1-phosphotransferase | CTP + D-fructose-6-phosphate -> H+ + CDP + D-fructose-1,6-bisphosphate | cytosol | 2.7.1.11 | scaffold00009_105680_106687 or scaffold00012_74300_73422 | -
rxn00556_c0: UTP:D-fructose-6-phosphate 1-phosphotransferase | UTP + D-fructose-6-phosphate -> H+ + UDP + D-fructose-1,6-bisphosphate | cytosol | 2.7.1.11 | scaffold00009_105680_106687 or scaffold00012_74300_73422 | -
rxn00557_c0: ITP:D-fructose-6-phosphate 1-phosphotransferase | ITP + D-fructose-6-phosphate -> H+ + IDP + D-fructose-1,6-bisphosphate | cytosol | 2.7.1.11 | scaffold00009_105680_106687 or scaffold00012_74300_73422 | -
rxn01343_c0: ATP:Sedoheptulose 7-phosphate 1-phosphotransferase | ATP + Sedoheptulose7-phosphate -> H+ + ADP + Sedoheptulose 1,7-bisphosphate | cytosol | 2.7.1.11 | scaffold00009_105680_106687 or scaffold00012_74300_73422 | -
rxn01346_c0: CTP:Sedoheptulose 7-phosphate 1-phosphotransferase | CTP + Sedoheptulose7-phosphate -> H+ + CDP + Sedoheptulose 1,7-bisphosphate | cytosol | 2.7.1.11 | scaffold00009_105680_106687 or scaffold00012_74300_73422 | -
rxn01347_c0: UTP:Sedoheptulose 7-phosphate 1-phosphotransferase | UTP + Sedoheptulose7-phosphate -> H+ + UDP + Sedoheptulose 1,7-bisphosphate | cytosol | 2.7.1.11 | scaffold00009_105680_106687 or scaffold00012_74300_73422 | -
rxn01348_c0: ITP:Sedoheptulose 7-phosphate 1-phosphotransferase | ITP + Sedoheptulose7-phosphate -> H+ + IDP + Sedoheptulose 1,7-bisphosphate | cytosol | 2.7.1.11 | scaffold00009_105680_106687 or scaffold00012_74300_73422 | -
rxn02314_c0: ATP:D-tagatose-6-phosphate 1-phosphotransferase | ATP + D-Tagatose 6-phosphate -> H+ + ADP + D-Tagatose 1,6-biphosphate | cytosol | 2.7.1.11 | scaffold00009_105680_106687 or scaffold00012_74300_73422 | -
rxn02315_c0: CTP:D-Tagatose 6-phosphate 1-phosphotransferase | CTP + D-Tagatose 6-phosphate -> H+ + CDP + D-Tagatose 1,6-biphosphate | cytosol | 2.7.1.11 | scaffold00009_105680_106687 or scaffold00012_74300_73422 | -
rxn02316_c0: UTP:D-Tagatose 6-phosphate 1-phosphotransferase | UTP + D-Tagatose 6-phosphate -> H+ + UDP + D-Tagatose 1,6-biphosphate | cytosol | 2.7.1.11 | scaffold00009_105680_106687 or scaffold00012_74300_73422 | -
rxn02317_c0: ITP:D-Tagatose 6-phosphate 1-phosphotransferase | ITP + D-Tagatose 6-phosphate -> H+ + IDP + D-Tagatose 1,6-biphosphate | cytosol | 2.7.1.11 | scaffold00009_105680_106687 or scaffold00012_74300_73422 | -
rxn15063_c0: CTP:D-fructose-6-phosphate 1-phosphotransferase | CTP + 6-O-phosphonato-beta-D-fructofuranose -> H+ + CDP + 1,6-di-O-phosphonato-beta-D-fructofuranose | cytosol | 2.7.1.11 | scaffold00009_105680_106687 or scaffold00012_74300_73422 | -
rxn15065_c0: UTP:D-fructose-6-phosphate 1-phosphotransferase | UTP + 6-O-phosphonato-beta-D-fructofuranose -> H+ + UDP + 1,6-di-O-phosphonato-beta-D-fructofuranose | cytosol | 2.7.1.11 | scaffold00009_105680_106687 or scaffold00012_74300_73422 | -
rxn15066_c0: ITP:D-fructose-6-phosphate 1-phosphotransferase | ITP + 6-O-phosphonato-beta-D-fructofuranose -> H+ + IDP + 1,6-di-O-phosphonato-beta-D-fructofuranose | cytosol | 2.7.1.11 | scaffold00009_105680_106687 or scaffold00012_74300_73422 | -
rxn15493_c0: ATP:D-fructose-6-phosphate 1-phosphotransferase | ATP + 6-O-phosphonato-beta-D-fructofuranose -> H+ + ADP + 1,6-di-O-phosphonato-beta-D-fructofuranose | cytosol | 2.7.1.11 | scaffold00009_105680_106687 or scaffold00012_74300_73422 | -